PSTv4_post_ensemble1 (gregmedlock/psy_recon): Aminoacyl-tRNA biosynthesis
Organism: an organism or community that the file does not name
5 reactions and 5 genes.

1. Tyrosyl-tRNA synthetase, EC 6.1.1.1
   tRNA(Tyr) + H+ + ATP + L-Tyrosine -> L-Tyrosyl-tRNA(Tyr) + PPi + AMP  (cytosol)
   Genes: PSPTO_0609

2. Histidyl-tRNA synthetase, EC 6.1.1.21
   tRNA(His) + H+ + ATP + L-Histidine -> L-Histidyl-tRNA(His) + PPi + AMP  (cytosol)
   Genes: PSPTO_1435

3. Leucyl-tRNA synthetase, EC 6.1.1.4
   tRNA(Leu) + H+ + ATP + L-Leucine -> L-Leucyl-tRNA + PPi + AMP  (cytosol)
   Genes: PSPTO_4812

4. Tryptophanyl-tRNA synthetase, EC 6.1.1.2
   L-Tryptophan + tRNA(Trp) + H+ + ATP -> L-Tryptophanyl-tRNA(Trp) + PPi + AMP  (cytosol)
   Genes: PSPTO_4429

5. Arginyl-tRNA synthetase, EC 6.1.1.19
   tRNA(Arg) + H+ + ATP + L-Arginine -> L-Arginyl-tRNA + PPi + AMP  (cytosol)
   Genes: PSPTO_5138